Pentose Phosphate Pathway in Bacteroides thetaiotaomicron VPI-5482
Subsystem of iAH991_rebuilt (Unsaif/metabolic_modelling_advancements), a genome-scale metabolic model of Bacteroides thetaiotaomicron VPI-5482. It holds 15 reactions and 20 genes.

- H+ + ADP + 2-Deoxy-D-ribose 5-phosphate <-> ATP(4-) + Deoxyribose in the cytosol. Deoxyribokinase (EC 2.7.1.15), encoded by BT_2799 or BT_3576 or (BT_2803 and BT_2804).
- ATP(4-) + Sedoheptulose 7-phosphate -> H+ + ADP + Sedoheptulose 1,7-bisphosphate in the cytosol. ATPSedoheptulose 7-phosphate 1-phosphotransferase (EC 2.7.1.11), encoded by BT_1102 or BT_2062 or BT_3356. PMID 73363, 6122675.
- Sedoheptulose 1,7-bisphosphate <-> Dihydroxyacetone phosphate + D-Erythrose 4-phosphate in the cytosol. Sedoheptulose 1,7-bisphosphate D-glyceraldehyde-3-phosphate-lyase (EC 4.1.2.13), encoded by BT_1106 or BT_1659 or BT_1691. PMID 73363, 148460.
- Glyceraldehyde 3-phosphate + Sedoheptulose 7-phosphate <-> D-Erythrose 4-phosphate + D-Fructose 6-phosphate in the cytosol. transaldolase (EC 2.2.1.2), encoded by BT_1658.
- D-Erythrose 4-phosphate + D-Xylulose 5-phosphate <-> Glyceraldehyde 3-phosphate + D-Fructose 6-phosphate in the cytosol. transketolase (EC 2.2.1.1), encoded by BT_0347.
- 2-Dehydro-3-deoxy-D-gluconate 6-phosphate <-> pyruvate + Glyceraldehyde 3-phosphate in the cytosol. 2-dehydro-3-deoxy-D-gluconate-6-phosphate (EC 4.1.2.14), encoded by BT_0489.
- alpha-D-Ribose 5-phosphate + D-Xylulose 5-phosphate <-> Glyceraldehyde 3-phosphate + Sedoheptulose 7-phosphate in the cytosol. transketolase (EC 2.2.1.1), encoded by BT_0347.
- ATP(4-) + alpha-D-Ribose 5-phosphate <-> H+ + AMP + 5-Phospho-alpha-D-ribose 1-diphosphate in the cytosol. phosphoribosylpyropho sphate synthetase (EC 2.7.6.1), encoded by BT_0748.
- ATP(4-) + D-Ribose -> H+ + ADP + alpha-D-Ribose 5-phosphate in the cytosol. ribokinase (EC 2.7.1.15), encoded by BT_2799 or BT_3576 or (BT_2803 and BT_2804).
- alpha-D-Ribose 5-phosphate <-> D-Ribulose 5-phosphate in the cytosol. ribose-5-phosphate isomerase (EC 5.3.1.6), encoded by BT_0346 or BT_1986.
- D-Ribulose 5-phosphate <-> D-Xylulose 5-phosphate in the cytosol. ribulose 5-phosphate 3-epimerase (EC 5.1.3.1), encoded by BT_3946.
- NADP+ + beta-D-glucose 6-phosphate <-> H+ + NADPH + 6-phospho-D-glucono-1,5-lactone in the cytosol. beta-D-Glucose-6-phosphateNADP+ 1-oxoreductase (EC 1.1.1.49), encoded by BT_1221. PMID 7183748.
- NADP+ + D-Glucose 6-phosphate <-> H+ + NADPH + 6-phospho-D-glucono-1,5-lactone in the cytosol. glucose 6-phosphate dehydrogenase (EC 1.1.1.49), encoded by BT_1221. PMID 7183748.
- H2O + 6-phospho-D-glucono-1,5-lactone -> H+ + 6-Phospho-D-gluconate in the cytosol. 6-phosphogluconolactonase (EC 3.1.1.31), encoded by BT_1220.
- NADP+ + 6-Phospho-D-gluconate -> NADPH + CO2 + D-Ribulose 5-phosphate in the cytosol. phosphogluconate dehydrogenase (EC 1.1.1.44), encoded by BT_1222. PMID 7183748.